Metabolic pathways - Nitratidesulfovibrio vulgaris Hildenborough (part 4 of 6)
KEGG pathway dvu01100
Organism: Nitratidesulfovibrio vulgaris Hildenborough (Prokaryotes > Bacteria > Thermodesulfobacteriota > Nitratidesulfovibrio)
Projected from a reference pathway through KEGG orthologs, so not all of it need apply to this organism.

Thiamine biosynthesis, prokaryotes, AIR (+ DXP/tyrosine) => TMP/TPP (module M00127, partly present)
9. Thiamin monophosphate <=> Thiamin diphosphate. ATP + Thiamin monophosphate <=> ADP + Thiamin diphosphate (R00617, EC 2.7.4.16). Catalysed by thiamine-monophosphate kinase: thiL (DVU_0157).

Methionine biosynthesis, aspartate => homoserine => methionine (module M00017, partly present)
1. L-Aspartate <=> 4-Phospho-L-aspartate. Reaction R00480 (DVU_1913), as in step 1 of module M00527.
2. 4-Phospho-L-aspartate <=> L-Aspartate 4-semialdehyde. Reaction R02291 (asd), as in step 2 of module M00527.
3. L-Aspartate 4-semialdehyde <=> L-Homoserine. L-Homoserine + NAD+ <=> L-Aspartate 4-semialdehyde + NADH + H+ (R01773, EC 1.1.1.3). Catalysed by homoserine dehydrogenase: hom (DVU_0890). Alternatively: L-Homoserine + NADP+ <=> L-Aspartate 4-semialdehyde + NADPH + H+ (R01775, EC 1.1.1.3). Catalysed by homoserine dehydrogenase: hom.
4. L-Homoserine <=> O-Succinyl-L-homoserine. Reaction R01777. No gene is listed for this step.
5. O-Succinyl-L-homoserine <=> L-Cystathionine. Reaction R03260. No gene is listed for this step.
6. From the product of step 3: L-Homoserine <=> O-Phospho-L-homoserine. Reaction R01771. No gene is listed for this step.
7. O-Phospho-L-homoserine <=> L-Cystathionine. Reaction R13363. No gene is listed for this step.
8. L-Cystathionine <=> L-Homocysteine. L-Cystathionine + H2O <=> L-Homocysteine + Ammonia + Pyruvate (R01286, EC 4.4.1.13). Catalysed by cysteine-S-conjugate beta-lyase: DVU_0171.
9. L-Homocysteine <=> L-Methionine. 5-Methyltetrahydrofolate + L-Homocysteine <=> Tetrahydrofolate + L-Methionine (R00946, EC 2.1.1.13). Catalysed by 5-methyltetrahydrofolate--homocysteine methyltransferase: DVU_1585. Alternatively: 5-Methyltetrahydropteroyltri-L-glutamate + L-Homocysteine <=> Tetrahydropteroyltri-L-glutamate + L-Methionine (R04405, EC 2.1.1.14). Catalysed by 5-methyltetrahydropteroyltriglutamate--homocysteine methyltransferase: metE (DVU_3371).

Siroheme biosynthesis, glutamyl-tRNA => siroheme (module M00846, partly present)
1. L-Glutamyl-tRNA(Glu) <=> (S)-4-Amino-5-oxopentanoate. L-Glutamyl-tRNA(Glu) + NADPH + H+ <=> (S)-4-Amino-5-oxopentanoate + tRNA(Glu) + NADP+ (R04109, EC 1.2.1.70). Catalysed by glutamyl-tRNA reductase: hemA (DVU_1461).
2. (S)-4-Amino-5-oxopentanoate <=> 5-Aminolevulinate. 5-Aminolevulinate <=> (S)-4-Amino-5-oxopentanoate (R02272, EC 5.4.3.8). Catalysed by glutamate-1-semialdehyde 2,1-aminomutase: hemL (DVU_3168).
3. 5-Aminolevulinate <=> Porphobilinogen. 2 5-Aminolevulinate <=> Porphobilinogen + 2 H2O (R00036, EC 4.2.1.24). Catalysed by porphobilinogen synthase: hemB (DVU_0856).
4. Porphobilinogen <=> Hydroxymethylbilane. 4 Porphobilinogen + H2O <=> Hydroxymethylbilane + 4 Ammonia (R00084, EC 2.5.1.61). Catalysed by hydroxymethylbilane synthase: hemC (DVU_1890).
5. Hydroxymethylbilane <=> Uroporphyrinogen III. Hydroxymethylbilane <=> Uroporphyrinogen III + H2O (R03165, EC 4.2.1.75). Catalysed by uroporphyrinogen III methyltransferase / synthase: DVU_0734.
6. Uroporphyrinogen III <=> Precorrin 2. Reaction R03194 (DVU_0734), as in step 1 of module M00924.
7. Precorrin 2 <=> Sirohydrochlorin. Reaction R03947 (DVU_1463), as in step 2 of module M00924.
8. Sirohydrochlorin <=> Siroheme. Reaction R02864. No gene is listed for this step.

De novo pyrimidine biosynthesis, glutamine (+ PRPP) => UMP (module M00051, partly present)
1. L-Glutamine <=> Carbamoyl phosphate. 2 ATP + L-Glutamine + HCO3- + H2O <=> 2 ADP + Orthophosphate + L-Glutamate + Carbamoyl phosphate (R00575, EC 6.3.5.5). Catalysed by carbamoyl-phosphate synthase large subunit: carB (DVU_0162); carbamoyl-phosphate synthase small subunit: carA (DVU_3113).
2. Carbamoyl phosphate <=> N-Carbamoyl-L-aspartate. Carbamoyl phosphate + L-Aspartate <=> Orthophosphate + N-Carbamoyl-L-aspartate (R01397, EC 2.1.3.2). Catalysed by aspartate carbamoyltransferase catalytic subunit: pyrB (DVU_2901).
3. N-Carbamoyl-L-aspartate <=> (S)-Dihydroorotate. (S)-Dihydroorotate + H2O <=> N-Carbamoyl-L-aspartate (R01993, EC 3.5.2.3). Catalysed by dihydroorotase: pyrC (DVU_2902).
4. (S)-Dihydroorotate <=> Orotate. (S)-Dihydroorotate + NAD+ <=> Orotate + H+ + NADH (R01869, EC 1.3.1.14). Catalysed by dihydroorotate dehydrogenase electron transfer subunit: pyrK (DVU_3315); dihydroorotate dehydrogenase (NAD+) catalytic subunit: pyrD (DVU_3316).
5. Orotate + 5-Phospho-alpha-D-ribose 1-diphosphate <=> Orotidine 5'-phosphate. Orotidine 5'-phosphate + Diphosphate <=> Orotate + 5-Phospho-alpha-D-ribose 1-diphosphate (R01870, EC 2.4.2.10). Catalysed by orotate phosphoribosyltransferase: pyrE (DVU_2943).
6. Orotidine 5'-phosphate <=> UMP. Orotidine 5'-phosphate <=> UMP + CO2 (R00965, EC 4.1.1.23). Catalysed by orotidine-5'-phosphate decarboxylase: pyrF (DVU_0901).

Pyrimidine deoxyribonucleotide biosynthesis, UDP => dTTP (module M00938, partly present)
1. UDP <=> dUDP. Reaction R02018 (DVU_3379), as in step 7 of module M00053.
2. dUDP <=> dUTP. Reaction R02331 (ndk), as in step 8 of module M00053.
3. dUTP <=> dUMP. dUTP + H2O <=> dUMP + Diphosphate (R02100, EC 3.6.1.23). Catalysed by dUTP diphosphatase: dut (DVU_2348).
4. dUMP <=> dTMP. 5,10-Methylenetetrahydrofolate + dUMP + NADPH + H+ <=> Tetrahydrofolate + dTMP + NADP+ (R06613, EC 2.1.1.148). Catalysed by thymidylate synthase (FAD): thyX (DVU_2254).
5. dTMP <=> dTDP. ATP + dTMP <=> ADP + dTDP (R02094, EC 2.7.4.9). Catalysed by dTMP kinase: tmk (DVU_2140).
6. dTDP <=> dTTP. ATP + dTDP <=> ADP + dTTP (R02093, EC 2.7.4.6). Catalysed by nucleoside-diphosphate kinase: ndk.

Formaldehyde assimilation, serine pathway (module M00346, partly present)
1. Glycine <=> L-Serine. 5,10-Methylenetetrahydrofolate + Glycine + H2O <=> Tetrahydrofolate + L-Serine (R00945, EC 2.1.2.1). Catalysed by glycine hydroxymethyltransferase: glyA (DVU_1203).
2. L-Serine <=> Hydroxypyruvate. L-Serine + Glyoxylate <=> Hydroxypyruvate + Glycine (R00588, EC 2.6.1.45). Catalysed by alanine-glyoxylate transaminase / serine-glyoxylate transaminase / serine-pyruvate transaminase: DVU_3121.
3. Hydroxypyruvate <=> D-Glycerate. D-Glycerate + NAD+ <=> Hydroxypyruvate + NADH + H+ (R01388, EC 1.1.1.29). Catalysed by glycerate dehydrogenase: DVU_1412.
4. D-Glycerate <=> 2-Phospho-D-glycerate. D-Glycerate + ATP <=> 2-Phospho-D-glycerate + ADP (R08572, EC 2.7.1.165). Catalysed by glycerate 2-kinase: DVU_0765.
5. 2-Phospho-D-glycerate <=> Phosphoenolpyruvate. Reaction R00658 (eno), as in step 9 of module M00001.
6. Phosphoenolpyruvate <=> Oxaloacetate. Reaction R00345. No gene is listed for this step.
7. Oxaloacetate <=> (S)-Malate. Reaction R00342. No gene is listed for this step.
8. (S)-Malate <=> L-Malyl-CoA. Reaction R01256. No gene is listed for this step.
9. L-Malyl-CoA <=> Glyoxylate. Reaction R00473. No gene is listed for this step.
10. Glyoxylate <=> Glycine. Reaction R00588 (DVU_3121), as in step 2 of module M00346.

Shikimate pathway, phosphoenolpyruvate + erythrose-4P => chorismate (module M00022, partly present)
1. Phosphoenolpyruvate + D-Erythrose 4-phosphate <=> 2-Dehydro-3-deoxy-D-arabino-heptonate 7-phosphate. Reaction R01826. No gene is listed for this step.
2. 2-Dehydro-3-deoxy-D-arabino-heptonate 7-phosphate <=> 3-Dehydroquinate. Reaction R03083. No gene is listed for this step.
3. 3-Dehydroquinate <=> 3-Dehydroshikimate. 3-Dehydroquinate <=> 3-Dehydroshikimate + H2O (R03084, EC 4.2.1.10). Catalysed by 3-dehydroquinate dehydratase II: aroQ (DVU_1665).
4. 3-Dehydroshikimate <=> Shikimate. Reaction R02413. No gene is listed for this step.
5. Shikimate <=> Shikimate 3-phosphate. ATP + Shikimate <=> ADP + Shikimate 3-phosphate (R02412, EC 2.7.1.71). Catalysed by shikimate kinase: aroK-1 (DVU_0892), aroK-2 (DVU_2521).
6. Shikimate 3-phosphate <=> 5-O-(1-Carboxyvinyl)-3-phosphoshikimate. Phosphoenolpyruvate + Shikimate 3-phosphate <=> Orthophosphate + 5-O-(1-Carboxyvinyl)-3-phosphoshikimate (R03460, EC 2.5.1.19). Catalysed by 3-phosphoshikimate 1-carboxyvinyltransferase: aroA (DVU_0463).
7. 5-O-(1-Carboxyvinyl)-3-phosphoshikimate <=> Chorismate. 5-O-(1-Carboxyvinyl)-3-phosphoshikimate <=> Chorismate + Orthophosphate (R01714, EC 4.2.3.5). Catalysed by chorismate synthase: aroC (DVU_0894).

Fatty acid biosynthesis, initiation (module M00082, partly present)
1. Acetyl-CoA <=> Malonyl-CoA. ATP + Acetyl-CoA + HCO3- <=> ADP + Orthophosphate + Malonyl-CoA (R00742, EC 6.4.1.2). Catalysed by acetyl-CoA carboxylase carboxyl transferase subunit alpha: DVU_2225.
2. Malonyl-CoA <=> Malonyl-[acyl-carrier protein]. Malonyl-CoA + Acyl-carrier protein <=> CoA + Malonyl-[acyl-carrier protein] (R01626, EC 2.3.1.39). Catalysed by [acyl-carrier-protein] S-malonyltransferase: fabD (DVU_1249).
3. From the substrate of step 1: Acetyl-CoA <=> Acetyl-[acyl-carrier protein]. Reaction R01624. No gene is listed for this step.
4. Acetyl-[acyl-carrier protein] + Malonyl-[acyl-carrier protein] <=> Acetoacetyl-[acp]. Reaction R04355 (fabF, DVU_2563), as in step 1 of module M00083.
* Alternative to steps 3-4: Acetyl-CoA + Malonyl-[acyl-carrier protein] <=> Acetoacetyl-[acp]. Acetyl-CoA + Malonyl-[acyl-carrier protein] <=> Acetoacetyl-[acp] + CoA + CO2 (R10707, EC 2.3.1.180). Catalysed by 3-oxoacyl-[acyl-carrier-protein] synthase III: fabH (DVU_1207).

Adenine ribonucleotide degradation, AMP => Urate (module M00958, partly present)
1. AMP <=> IMP. Reaction R00181. No gene is listed for this step.
2. IMP <=> Inosine. IMP + H2O <=> Inosine + Orthophosphate (R01126, EC 3.1.3.5). Catalysed by 5'/3'-nucleotidase: surE (DVU_2142).
3. From the substrate of step 1: AMP <=> Adenosine. AMP + H2O <=> Adenosine + Orthophosphate (R00183, EC 3.1.3.5). Catalysed by 5'/3'-nucleotidase: surE.
4. Adenosine <=> Inosine. Adenosine + H2O <=> Inosine + Ammonia (R01560, EC 3.5.4.4). Catalysed by purine-nucleoside/S-methyl-5'-thioadenosine phosphorylase / adenosine deaminase: DVU_0365.
5. Inosine <=> Hypoxanthine. Inosine + Orthophosphate <=> Hypoxanthine + alpha-D-Ribose 1-phosphate (R01863, EC 2.4.2.1). Catalysed by purine-nucleoside phosphorylase: deoD (DVU_2230); purine-nucleoside/S-methyl-5'-thioadenosine phosphorylase / adenosine deaminase: DVU_0365.
6. Hypoxanthine <=> Xanthine. Reaction R01768 or R01769. No gene is listed for this step.
7. Xanthine <=> Urate. Reaction R02103 or R02107. No gene is listed for this step.

Tyrosine biosynthesis, chorismate => HPP => tyrosine (module M00025, partly present)
1. Chorismate <=> Prephenate (R01715, EC 5.4.99.5). Catalysed by chorismate mutase / prephenate dehydratase: DVU_0462.
2. Prephenate <=> 3-(4-Hydroxyphenyl)pyruvate. Prephenate + NAD+ <=> 3-(4-Hydroxyphenyl)pyruvate + CO2 + NADH + H+ (R01728, EC 1.3.1.12). Catalysed by prephenate dehydrogenase: DVU_0464.
3. 3-(4-Hydroxyphenyl)pyruvate <=> L-Tyrosine. L-Tyrosine + 2-Oxoglutarate <=> 3-(4-Hydroxyphenyl)pyruvate + L-Glutamate (R00734, EC 2.6.1.1, 2.6.1.9). Catalysed by aspartate aminotransferase: aspB (DVU_3223); histidinol-phosphate aminotransferase: hisC; aspartate aminotransferase: DVU_0841.

Methionine degradation (module M00035, partly present)
1. L-Methionine <=> S-Adenosyl-L-methionine. Orthophosphate + Diphosphate + S-Adenosyl-L-methionine <=> ATP + L-Methionine + H2O (R00177, EC 2.5.1.6). Catalysed by S-adenosylmethionine synthetase: metK (DVU_2449).
2. S-Adenosyl-L-methionine <=> S-Adenosyl-L-homocysteine. S-Adenosyl-L-methionine + DNA cytosine <=> S-Adenosyl-L-homocysteine + 5-Methylcytosine in DNA (R04858, EC 2.1.1.37). Catalysed by DNA (cytosine-5)-methyltransferase 1: DVU_1515, DVU_1746, DVU_2842.
3. S-Adenosyl-L-homocysteine <=> L-Homocysteine. S-Adenosyl-L-homocysteine + H2O <=> Adenosine + L-Homocysteine (R00192, EC 3.13.2.1). Catalysed by adenosylhomocysteinase: ahcY (DVU_0607).
4. L-Serine + L-Homocysteine <=> L-Cystathionine. Reaction R01290. No gene is listed for this step.

C1-unit interconversion, prokaryotes (module M00140, partly present)
1. Tetrahydrofolate <=> 5,10-Methylenetetrahydrofolate. Reaction R00945 (glyA), as in step 1 of module M00346.
2. 5,10-Methylenetetrahydrofolate <=> 5,10-Methenyltetrahydrofolate. 5,10-Methylenetetrahydrofolate + NADP+ <=> 5,10-Methenyltetrahydrofolate + NADPH (R01220, EC 1.5.1.5). Catalysed by methylenetetrahydrofolate dehydrogenase (NADP+) / methenyltetrahydrofolate cyclohydrolase: folD (DVU_0323).
3. 5,10-Methenyltetrahydrofolate <=> 10-Formyltetrahydrofolate. 5,10-Methenyltetrahydrofolate + H2O <=> 10-Formyltetrahydrofolate + H+ (R01655, EC 3.5.4.9). Catalysed by methylenetetrahydrofolate dehydrogenase (NADP+) / methenyltetrahydrofolate cyclohydrolase: folD.
4. 10-Formyltetrahydrofolate <=> Tetrahydrofolate. Reaction R00943. No gene is listed for this step.

Pantothenate biosynthesis, valine/L-aspartate => pantothenate (module M00119, partly present)
1. L-Valine <=> 3-Methyl-2-oxobutanoic acid. Reaction R01214 (DVU_3047, ilvE), as in step 5 of module M00019.
2. 3-Methyl-2-oxobutanoic acid <=> 2-Dehydropantoate. 5,10-Methylenetetrahydrofolate + 3-Methyl-2-oxobutanoic acid + H2O <=> Tetrahydrofolate + 2-Dehydropantoate (R01226, EC 2.1.2.11). Catalysed by 3-methyl-2-oxobutanoate hydroxymethyltransferase: panB (DVU_2446).
3. 2-Dehydropantoate <=> (R)-Pantoate. Reaction R02472. No gene is listed for this step.
4. New starting compound: L-Aspartate <=> beta-Alanine. Reaction R00489. No gene is listed for this step.
5. (R)-Pantoate + beta-Alanine <=> Pantothenate. ATP + (R)-Pantoate + beta-Alanine <=> AMP + Diphosphate + Pantothenate (R02473, EC 6.3.2.1). Catalysed by pantoate--beta-alanine ligase: panC (DVU_2448).

Assimilatory sulfate reduction, sulfate => H2S (module M00176, partly present)
1. Sulfate <=> Adenylyl sulfate. Reaction R00529 (sat), as in step 1 of module M00596.
2. Adenylyl sulfate <=> 3'-Phosphoadenylyl sulfate. ATP + Adenylyl sulfate <=> ADP + 3'-Phosphoadenylyl sulfate (R00509, EC 2.7.1.25). Catalysed by adenylylsulfate kinase: cysC (DVUA0079).
3. 3'-Phosphoadenylyl sulfate <=> Sulfite. Thioredoxin + 3'-Phosphoadenylyl sulfate <=> Thioredoxin disulfide + Sulfite + Adenosine 3',5'-bisphosphate (R02021, EC 1.8.4.8). Catalysed by phosphoadenosine phosphosulfate reductase: DVU_1566.
4. Sulfite <=> Hydrogen sulfide. Reaction R00858 or R00859. No gene is listed for this step.

Isoleucine biosynthesis, pyruvate => 2-oxobutanoate (module M00535, partly present)
1. Pyruvate <=> (R)-2-Methylmalate. Reaction R07399. No gene is listed for this step.
2. (R)-2-Methylmalate <=> 2-Methylmaleate. (R)-2-Methylmalate <=> 2-Methylmaleate + H2O (R03896, EC 4.2.1.35). Catalysed by 3-isopropylmalate/(R)-2-methylmalate dehydratase large subunit: DVU_2982; 3-isopropylmalate/(R)-2-methylmalate dehydratase small subunit: leuD.
3. 2-Methylmaleate <=> D-erythro-3-Methylmalate. 2-Methylmaleate + H2O <=> D-erythro-3-Methylmalate (R03898, EC 4.2.1.35). Catalysed by 3-isopropylmalate/(R)-2-methylmalate dehydratase large subunit: DVU_2982; 3-isopropylmalate/(R)-2-methylmalate dehydratase small subunit: leuD.
4. D-erythro-3-Methylmalate <=> 2-Oxobutanoate. 2-Oxobutanoate + CO2 + NADH + H+ <=> D-erythro-3-Methylmalate + NAD+ (R00994, EC 1.1.1.85). Catalysed by 3-isopropylmalate dehydrogenase: leuB.

Glycogen biosynthesis, glucose-1P => glycogen/starch (module M00854, partly present)
1. D-Glucose 1-phosphate <=> UDP-glucose. Reaction R00289 (galU, DVU_2322), as in step 3 of module M00549.
2. UDP-glucose <=> Amylose. Reaction R00292. No gene is listed for this step.
3. From the substrate of step 1: D-Glucose 1-phosphate <=> ADP-glucose. Reaction R00948. No gene is listed for this step.
4. ADP-glucose <=> Amylose. ADP-glucose + Amylose <=> ADP + Amylose (R02421, EC 2.4.1.21). Catalysed by starch synthase: glgA (DVU_2244).
5. Amylose <=> Starch (R02110, EC 2.4.1.18). Catalysed by 1,4-alpha-glucan branching enzyme: glgB (DVU_2243).

Glycogen degradation, glycogen => glucose-6P (module M00855, partly present)
1. Starch <=> D-Glucose 1-phosphate. Starch + Orthophosphate <=> Amylose + D-Glucose 1-phosphate (R02111, EC 2.4.1.1). Catalysed by glycogen phosphorylase: DVU_2349; 4-alpha-glucanotransferase: malQ (DVU_3148).
2. D-Glucose 1-phosphate <=> D-Glucose 6-phosphate (R08639, EC 5.4.2.2). Catalysed by phosphoglucomutase: pgm; phosphomannomutase / phosphoglucomutase: DVU_0685.

Guanine ribonucleotide degradation, GMP => Urate (module M00959, partly present)
1. GMP <=> Guanosine. GMP + H2O <=> Guanosine + Orthophosphate (R01227, EC 3.1.3.5). Catalysed by 5'/3'-nucleotidase: surE.
2. Guanosine <=> Guanine. Guanosine + Orthophosphate <=> Guanine + alpha-D-Ribose 1-phosphate (R02147, EC 2.4.2.1). Catalysed by purine-nucleoside phosphorylase: deoD; purine-nucleoside/S-methyl-5'-thioadenosine phosphorylase / adenosine deaminase: DVU_0365.
3. Guanine <=> Xanthine. Reaction R01676. No gene is listed for this step.
4. Xanthine <=> Urate. Reaction R02103 or R02107. No gene is listed for this step.

GDP-DDmanHep biosynthesis, sedoheptulose-7P => GDP-DDmanHep (module M01028, partly present)
1. Sedoheptulose 7-phosphate <=> D-glycero-alpha-D-manno-Heptose 7-phosphate (R09769, EC 5.3.1.28). Catalysed by D-sedoheptulose 7-phosphate isomerase: gmhA.
2. D-glycero-alpha-D-manno-Heptose 7-phosphate <=> D-glycero-alpha-D-manno-Heptose 1,7-bisphosphate. Reaction R09770. No gene is listed for this step.
3. D-glycero-alpha-D-manno-Heptose 1,7-bisphosphate <=> D-glycero-alpha-D-manno-Heptose 1-phosphate. D-glycero-alpha-D-manno-Heptose 1,7-bisphosphate + H2O <=> D-glycero-alpha-D-manno-Heptose 1-phosphate + Orthophosphate (R09771, EC 3.1.3.83). Catalysed by D-glycero-D-manno-heptose 1,7-bisphosphate phosphatase: DVU_1054.
4. D-glycero-alpha-D-manno-Heptose 1-phosphate <=> GDP-D-glycero-alpha-D-manno-heptose. Reaction R09772. No gene is listed for this step.

CDP-Abe biosynthesis, Glc-1P => CDP-Abe (module M01030, partly present)
1. D-Glucose 1-phosphate <=> CDP-glucose. CTP + D-Glucose 1-phosphate <=> Diphosphate + CDP-glucose (R00956, EC 2.7.7.33). Catalysed by glucose-1-phosphate cytidylyltransferase: DVU_0072.
2. CDP-glucose <=> CDP-4-dehydro-6-deoxy-D-glucose. CDP-glucose <=> CDP-4-dehydro-6-deoxy-D-glucose + H2O (R02426, EC 4.2.1.45). Catalysed by CDP-glucose 4,6-dehydratase: DVU_0073.
3. CDP-4-dehydro-6-deoxy-D-glucose <=> CDP-4-dehydro-3,6-dideoxy-D-glucose. Reaction R03391 or R03392. No gene is listed for this step.
4. CDP-4-dehydro-3,6-dideoxy-D-glucose <=> CDP-abequose. Reaction R08711. No gene is listed for this step.

Further reactions
* 3-Oxopropanoate <=> 3-Hydroxypropanoate. 3-Hydroxypropanoate + NADP+ <=> 3-Oxopropanoate + NADPH + H+ (R09289, EC 1.1.1.-). Catalysed by 3-hydroxy acid dehydrogenase / malonic semialdehyde reductase: DVU_1784.
* 2-Hydroxymuconate <=> gamma-Oxalocrotonate (R03966, EC 5.3.2.6). Catalysed by 4-oxalocrotonate tautomerase: DVU_2421.
* 2-Hydroxy-5-methyl-cis,cis-muconate <=> 2-Oxo-5-methyl-cis-muconate (R05389, EC 5.3.2.6). Catalysed by 4-oxalocrotonate tautomerase: DVU_2421.
* 2-Oxoglutarate + Acetyl-CoA <=> (R)-2-Hydroxybutane-1,2,4-tricarboxylate. Acetyl-CoA + H2O + 2-Oxoglutarate <=> (R)-2-Hydroxybutane-1,2,4-tricarboxylate + CoA (R00271, EC 2.3.3.14). Catalysed by homocitrate synthase NifV: DVUA0016.
* 2-Oxoglutarate <=> L-Glutamate. L-Glutamate + NADP+ + H2O <=> 2-Oxoglutarate + Ammonia + NADPH + H+ (R00248, EC 1.4.1.13). Catalysed by glutamate synthase (NADPH) large chain: DVU_3291; glutamate synthase (NADPH) small chain: DVU_1613, gltA (DVU_2476).
* 6-(Hydroxymethyl)-7,8-dihydropterin <=> 6-Hydroxymethyl-7,8-dihydropterin diphosphate. ATP + 6-(Hydroxymethyl)-7,8-dihydropterin <=> AMP + 6-Hydroxymethyl-7,8-dihydropterin diphosphate (R03503, EC 2.7.6.3). Catalysed by 2-amino-4-hydroxy-6-hydroxymethyldihydropteridine diphosphokinase: folK (DVU_1656).
* 6-(Hydroxymethyl)-7,8-dihydropterin <=> Dihydropteroate. 6-(Hydroxymethyl)-7,8-dihydropterin + 4-Aminobenzoate <=> Dihydropteroate + H2O (R03066, EC 2.5.1.15). Catalysed by dihydropteroate synthase: folP (DVU_1279).
* 6-Hydroxymethyl-7,8-dihydropterin diphosphate <=> Dihydropteroate. 6-Hydroxymethyl-7,8-dihydropterin diphosphate + 4-Aminobenzoate <=> Diphosphate + Dihydropteroate (R03067, EC 2.5.1.15). Catalysed by dihydropteroate synthase: folP.
* Dihydropteroate <=> Dihydrofolate. ATP + Dihydropteroate + L-Glutamate <=> ADP + Orthophosphate + Dihydrofolate (R02237, EC 6.3.2.12, 6.3.2.17). Catalysed by dihydrofolate synthase / folylpolyglutamate synthase: folC (DVU_2882).
* 5'-Methylthioadenosine <=> S-Methyl-5-thio-D-ribose 1-phosphate. 5'-Methylthioadenosine + Orthophosphate <=> Adenine + S-Methyl-5-thio-D-ribose 1-phosphate (R01402, EC 2.4.2.28). Catalysed by purine-nucleoside/S-methyl-5'-thioadenosine phosphorylase / adenosine deaminase: DVU_0365.
* S-Methyl-5-thio-D-ribose 1-phosphate <=> S-Methyl-5-thio-D-ribulose 1-phosphate (R04420, EC 5.3.1.23). Catalysed by methylthioribose-1-phosphate isomerase: DVU_0084.
* trans-Anhydromevalonate 5-phosphate <=> Isopentenyl phosphate. trans-Anhydromevalonate 5-phosphate <=> Isopentenyl phosphate + CO2 (R12895, EC 4.1.1.126). Catalysed by flavin prenyltransferase: ubiX (DVU_3307).
* L-2-Aminoadipate <=> 2-Oxoadipate. L-2-Aminoadipate + 2-Oxoglutarate <=> 2-Oxoadipate + L-Glutamate (R01939, EC 2.6.1.39). Catalysed by 2-aminoadipate transaminase: DVU_2364.
* L-Glutamate <=> L-Glutamyl-tRNA(Glu). tRNA(Glu) + L-Glutamate + ATP <=> L-Glutamyl-tRNA(Glu) + Diphosphate + AMP (R05578, EC 6.1.1.17). Catalysed by glutamyl-tRNA synthetase: gltX-1 (DVU_1693), gltX-2 (DVU_2552).
* 2-Phosphoglycolate <=> Glycolate. 2-Phosphoglycolate + H2O <=> Glycolate + Orthophosphate (R01334, EC 3.1.3.18). Catalysed by phosphoglycolate phosphatase: DVU_0130, DVU_1358.
* Glycolate + Oxygen <=> Glyoxylate + Hydrogen peroxide (R00475, EC 1.1.3.15). Catalysed by glycolate dehydrogenase FAD-linked subunit: DVU_0827, glcD (DVU_3027); glycolate dehydrogenase iron-sulfur subunit: DVU_3028.
* Glyoxylate + L-Glutamate <=> 2-Oxoglutarate + Glycine. Glycine + 2-Oxoglutarate <=> Glyoxylate + L-Glutamate (R00372, EC 2.6.1.44, 2.6.1.-). Catalysed by alanine-glyoxylate transaminase / serine-glyoxylate transaminase / serine-pyruvate transaminase: DVU_3121; 2-aminoadipate transaminase: DVU_2364.
* Glyoxylate <=> Glycine. L-Alanine + Glyoxylate <=> Pyruvate + Glycine (R00369, EC 2.6.1.44, 2.6.1.-). Catalysed by alanine-glyoxylate transaminase / serine-glyoxylate transaminase / serine-pyruvate transaminase: DVU_3121; 2-aminoadipate transaminase: DVU_2364.
* D-Ribulose 1-phosphate <=> Glycerone phosphate. D-Ribulose 1-phosphate <=> Glycerone phosphate + Glycolaldehyde (R12696, EC 4.1.2.17). Catalysed by L-fuculose-phosphate aldolase: DVU_0158.
* Demethylmenaquinol <=> Menaquinol. Demethylmenaquinol + S-Adenosyl-L-methionine <=> Menaquinol + S-Adenosyl-L-homocysteine (R09736, EC 2.1.1.163). Catalysed by demethylmenaquinone methyltransferase / 2-methoxy-6-polyprenyl-1,4-benzoquinol methylase: ubiE (DVU_3174).
* 4-Hydroxybenzoate + all-trans-Polyprenyl diphosphate <=> 4-Hydroxy-3-polyprenylbenzoate. all-trans-Polyprenyl diphosphate + 4-Hydroxybenzoate <=> 4-Hydroxy-3-polyprenylbenzoate + Diphosphate (R05000, EC 2.5.1.39). Catalysed by 4-hydroxybenzoate polyprenyltransferase: DVU_0973.
* 4-Hydroxy-3-polyprenylbenzoate <=> 2-Polyprenylphenol. 2-Polyprenylphenol + CO2 <=> 4-Hydroxy-3-polyprenylbenzoate (R04985, EC 4.1.1.98). Catalysed by 4-hydroxy-3-polyprenylbenzoate decarboxylase: DVU_2320; flavin prenyltransferase: ubiX.
* 2-Methoxy-6-all-trans-polyprenyl-1,4-benzoquinol <=> 5-Methoxy-2-methyl-3-(all-trans-polyprenyl)benzene-1,4-diol. S-Adenosyl-L-methionine + 2-Methoxy-6-all-trans-polyprenyl-1,4-benzoquinol <=> S-Adenosyl-L-homocysteine + 5-Methoxy-2-methyl-3-(all-trans-polyprenyl)benzene-1,4-diol (R09737, EC 2.1.1.201). Catalysed by demethylmenaquinone methyltransferase / 2-methoxy-6-polyprenyl-1,4-benzoquinol methylase: ubiE.
* Phenylacetic acid <=> Phenylacetyl-CoA. ATP + Phenylacetic acid + CoA <=> AMP + Diphosphate + Phenylacetyl-CoA (R02539, EC 6.2.1.30). Catalysed by phenylacetate-CoA ligase: paaK-1 (DVU_0489), paaK-2 (DVU_1615).
* (Z)-But-2-ene-1,2,3-tricarboxylate <=> (2S,3R)-3-Hydroxybutane-1,2,3-tricarboxylate. (2S,3R)-3-Hydroxybutane-1,2,3-tricarboxylate <=> (Z)-But-2-ene-1,2,3-tricarboxylate + H2O (R04425, EC 4.2.1.99). Catalysed by aconitate hydratase A / 2-methylisocitrate dehydratase: DVU_1064.
* L-Leucine <=> 4-Methyl-2-oxopentanoate. L-Leucine + 2-Oxoglutarate <=> 4-Methyl-2-oxopentanoate + L-Glutamate (R01090, EC 2.6.1.42). Catalysed by branched-chain amino acid aminotransferase: DVU_3047, ilvE.
* Oxaloacetate <=> L-Aspartate. L-Aspartate + 2-Oxoglutarate <=> Oxaloacetate + L-Glutamate (R00355, EC 2.6.1.1). Catalysed by aspartate aminotransferase: aspB; aspartate aminotransferase: DVU_0841.
* CO2 <=> Formylmethanofuran. Formylmethanofuran + 2 Oxidized ferredoxin + H2O <=> Methanofuran + 2 Reduced ferredoxin + CO2 + 2 H+ (R03015, EC 1.2.7.12). Catalysed by formylmethanofuran dehydrogenase subunit E: DVU_0175.
* Coenzyme M 7-mercaptoheptanoylthreonine-phosphate heterodisulfide <=> Coenzyme B + Coenzyme M. Coenzyme B + Coenzyme M + 2 Oxidized ferredoxin <=> Coenzyme M 7-mercaptoheptanoylthreonine-phosphate heterodisulfide + 2 Reduced ferredoxin + 2 H+ (R11931, EC 1.8.7.3). Catalysed by heterodisulfide reductase subunit A2: hdrA (DVU_2402); heterodisulfide reductase subunit B2: hdrB (DVU_2403); heterodisulfide reductase subunit C2: hdrC (DVU_2404).
* Coenzyme M 7-mercaptoheptanoylthreonine-phosphate heterodisulfide <=> Coenzyme B + Coenzyme M. Coenzyme B + Coenzyme M + 2 Coenzyme F420 + 2 Reduced ferredoxin + 2 H+ <=> Coenzyme M 7-mercaptoheptanoylthreonine-phosphate heterodisulfide + 2 Reduced coenzyme F420 + 2 Oxidized ferredoxin (R11928, EC 1.8.98.4). Catalysed by heterodisulfide reductase subunit A2: hdrA; heterodisulfide reductase subunit B2: hdrB; heterodisulfide reductase subunit C2: hdrC.
* Coenzyme M 7-mercaptoheptanoylthreonine-phosphate heterodisulfide <=> Coenzyme B + Coenzyme M. Coenzyme B + Coenzyme M + 2 Reduced ferredoxin + 2 H+ <=> Coenzyme M 7-mercaptoheptanoylthreonine-phosphate heterodisulfide + 2 Oxidized ferredoxin + 2 Hydrogen (R11943, EC 1.8.98.5). Catalysed by heterodisulfide reductase subunit A2: hdrA; heterodisulfide reductase subunit B2: hdrB; heterodisulfide reductase subunit C2: hdrC.
* Coenzyme M 7-mercaptoheptanoylthreonine-phosphate heterodisulfide <=> Coenzyme B + Coenzyme M. Coenzyme B + Coenzyme M + 2 Reduced ferredoxin + 2 CO2 + 2 H+ <=> Coenzyme M 7-mercaptoheptanoylthreonine-phosphate heterodisulfide + 2 Oxidized ferredoxin + 2 Formate (R11944, EC 1.8.98.6). Catalysed by heterodisulfide reductase subunit A2: hdrA; heterodisulfide reductase subunit B2: hdrB; heterodisulfide reductase subunit C2: hdrC.
* Anthraniloyl-CoA <=> 2-Methylquinolin-4-ol. Anthraniloyl-CoA + 2 Malonyl-CoA <=> 2-Methylquinolin-4-ol + 3 CO2 + 3 CoA (R12049, EC 2.3.1.-). Catalysed by acyl carrier protein: acpP (DVU_1205), DVU_2562.
* Indoleglycerol phosphate <=> Indole. Indoleglycerol phosphate <=> Indole + D-Glyceraldehyde 3-phosphate (R02340, EC 4.2.1.20). Catalysed by tryptophan synthase alpha chain: trpA; tryptophan synthase beta chain: trpB-1, trpB-2.
* D-4'-Phosphopantothenate <=> (R)-4'-Phosphopantothenoyl-L-cysteine. CTP + D-4'-Phosphopantothenate + L-Cysteine <=> CMP + Diphosphate + (R)-4'-Phosphopantothenoyl-L-cysteine (R04231, EC 6.3.2.5). Catalysed by phosphopantothenoylcysteine decarboxylase / phosphopantothenate---cysteine ligase: coaBC (DVU_3353).
* (R)-4'-Phosphopantothenoyl-L-cysteine <=> Pantetheine 4'-phosphate. (R)-4'-Phosphopantothenoyl-L-cysteine <=> Pantetheine 4'-phosphate + CO2 (R03269, EC 4.1.1.36). Catalysed by phosphopantothenoylcysteine decarboxylase / phosphopantothenate---cysteine ligase: coaBC.
* Pantetheine 4'-phosphate <=> Dephospho-CoA. ATP + Pantetheine 4'-phosphate <=> Diphosphate + Dephospho-CoA (R03035, EC 2.7.7.3). Catalysed by pantetheine-phosphate adenylyltransferase: coaD (DVU_1532).
* Nitrogen <=> Ammonia. 16 ATP + Nitrogen + 8 Reduced ferredoxin + 8 H+ + 16 H2O <=> 16 Orthophosphate + 16 ADP + 8 Oxidized ferredoxin + 2 Ammonia + Hydrogen (R05185, EC 1.18.6.1). Catalysed by nitrogenase molybdenum-iron protein alpha chain: nifD (DVUA0012); nitrogenase iron protein NifH: nifH (DVUA0015); nitrogenase molybdenum-iron protein beta chain: nifK (DVUA0011).
* Acetate <=> Acetyl-CoA. ATP + Acetate + CoA <=> AMP + Diphosphate + Acetyl-CoA (R00235, EC 6.2.1.1). Catalysed by acetyl-CoA synthetase: acs (DVU_0748), DVU_2250, DVU_2969.
* CO2 <=> CO. CO + H2O + 2 Oxidized ferredoxin <=> CO2 + 2 Reduced ferredoxin + 2 H+ (R07157, EC 1.2.7.4). Catalysed by anaerobic carbon-monoxide dehydrogenase iron sulfur subunit: cooF (DVU_2293); anaerobic carbon-monoxide dehydrogenase catalytic subunit: cooS (DVU_2098).
* CO2 <=> Formate. Formate + NADP+ <=> CO2 + NADPH + H+ (R00134, EC 1.17.1.10). Catalysed by formate dehydrogenase (NADP+) beta subunit: DVU_1772.
* 5,10-Methylenetetrahydrofolate <=> 5-Methyltetrahydrofolate. 5-Methyltetrahydrofolate + NAD+ <=> 5,10-Methylenetetrahydrofolate + NADH + H+ (R07168, EC 1.5.1.54). Catalysed by methylenetetrahydrofolate reductase (NADH): metF (DVU_0997).
* O-Phospho-4-hydroxy-L-threonine <=> 2-Amino-3-oxo-4-phosphonooxybutyrate. O-Phospho-4-hydroxy-L-threonine + NAD+ <=> 2-Amino-3-oxo-4-phosphonooxybutyrate + NADH + H+ (R05681, EC 1.1.1.262). Catalysed by 4-hydroxythreonine-4-phosphate dehydrogenase: pdxA (DVU_2241).
* 2-Amino-3-oxo-4-phosphonooxybutyrate <=> 3-Amino-2-oxopropyl phosphate. 2-Amino-3-oxo-4-phosphonooxybutyrate <=> 3-Amino-2-oxopropyl phosphate + CO2 (R07406, EC 1.1.1.262). Catalysed by 4-hydroxythreonine-4-phosphate dehydrogenase: pdxA.
